blankName (saracardoso/Metabolic_Models): Fatty acid desaturation (even-chain)
Organism: Homo sapiens
12 reactions and 6 genes.

reaction | equation | compartment | EC | gene rule | PMID
MAR02281 | H+ + myristoyl-CoA + NADPH + O2 => (9E)-tetradecenoyl-CoA + 2 H2O + NADP+ | cytosol | 1.14.19.1 | SCD or SCD5 | - Closed in the default model.
MAR02282 | H+ + myristoyl-CoA + NADPH + O2 => (7Z)-tetradecenoyl-CoA + 2 H2O + NADP+ | cytosol | 1.14.19.1 | SCD or SCD5 | -
MAR02284 | H+ + myristoyl-CoA + NADPH + O2 => 5-tetradecenoyl-CoA + 2 H2O + NADP+ | cytosol | 1.14.19.1 | SCD or SCD5 | -
MAR02286 | H+ + NADPH + O2 + palmitoyl-CoA => 2 H2O + NADP+ + palmitoleoyl-CoA | cytosol | 1.14.19.1 | SCD or SCD5 | - Closed in the default model.
MAR02287 | H+ + NADPH + O2 + palmitoyl-CoA => 7-hexadecenoyl-CoA + 2 H2O + NADP+ | cytosol | 1.14.19.1 | SCD or SCD5 | -
MAR02292 | H+ + NADPH + O2 + stearoyl-CoA => (13Z)-octadecenoyl-CoA + 2 H2O + NADP+ | cytosol | 1.14.19.1 | SCD or SCD5 | -
MAR02293 | H+ + NADPH + O2 + stearoyl-CoA => cis-vaccenoyl-CoA + 2 H2O + NADP+ | cytosol | 1.14.19.1 | SCD or SCD5 | -
MAR02294 | H+ + NADPH + O2 + stearoyl-CoA => 2 H2O + NADP+ + oleoyl-CoA | cytosol | 1.14.19.1 | SCD or SCD5 or FADS6 | - Closed in the default model.
MAR02359 | H+ + NADPH + O2 + oleoyl-CoA => (6Z,9Z)-octadecadienoyl-CoA + 2 H2O + NADP+ | cytosol | 1.14.19.- | FADS2 or FADS1 or FADS3 | - Closed in the default model.
MAR02295 | H+ + NADPH + O2 + stearoyl-CoA => (9E)-octadecenoyl-CoA + 2 H2O + NADP+ | cytosol | 1.14.19.1 | SCD or SCD5 | -
MAR02296 | H+ + NADPH + O2 + stearoyl-CoA => (7Z)-octadecenoyl-CoA + 2 H2O + NADP+ | cytosol | 1.14.19.1 | SCD or SCD5 | -
MAR02365 | (8Z,11Z)-eicosadienoyl-CoA + H+ + NADPH + O2 => (5Z,8Z,11Z)-eicosatrienoyl-CoA + 2 H2O + NADP+ | cytosol | 1.14.19.- | FADS2 or FADS1 or FADS3 | - Closed in the default model.